One subsystem of Path2Models BMID000000141887, a genome-scale metabolic model of Frankia alni (strain ACN14a): 24 reactions and 42 genes.
The model assigns no subsystems; reactions are grouped by the KEGG pathway of their KEGG reaction, so a group may be only a fragment of its pathway. Arrows are two-way because the pipeline did not curate directions.

1. Succinate-semialdehyde:NADP+ oxidoreductase, EC 1.2.1.16, 1.2.1.79
   2 H(+) + succinate(2-) + NADPH <-> 4-oxobutanoate + H2O + NADP(+)  (intracellular)
   Genes: FRAAL6362 or FRAAL6372 or MetaCyc_GJ82_6259_MONOMER or MetaCyc_GJ82_6268_MONOMER

2. Succinate-semialdehyde:NAD+ oxidoreductase, EC 1.2.1.16, 1.2.1.24
   2 H(+) + NADH(2-) + succinate(2-) <-> 4-oxobutanoate + H2O + NAD(+)  (intracellular)
   Genes: FRAAL6362 or FRAAL6372

3. 3,4-dihydroxyphenylethyleneglycol:NAD+ oxidoreductase, EC 1.1.1.1
   3,4-dihydroxyphenylethyleneglycol + NAD(+) <-> H(+) + NADH(2-) + 3,4-dihydroxymandelaldehyde  (intracellular)
   Genes: FRAAL0199 or FRAAL0607 or FRAAL1637 or FRAAL3122 or FRAAL3376 or FRAAL5274 or FRAAL5467 or MetaCyc_GJ82_6275_MONOMER or MetaCyc_GJ82_194_MONOMER or MetaCyc_GJ82_598_MONOMER or MetaCyc_GJ82_1609_MONOMER or MetaCyc_GJ82_3077_MONOMER or MetaCyc_GJ82_3329_MONOMER or MetaCyc_GJ82_5192_MONOMER or MetaCyc_GJ82_5881_MONOMER

4. 3,4-Dihydroxymandelaldehyde:NAD+ oxidoreductase, EC 1.2.1.3, 1.2.1.5
   H(+) + H(+) + NADH(2-) + 3,4-dihydroxymandelate <-> 3,4-dihydroxymandelaldehyde + H2O + NAD(+)  (intracellular)
   Genes: MetaCyc_GJ82_195_MONOMER or MetaCyc_GJ82_309_MONOMER or MetaCyc_GJ82_1636_MONOMER or MetaCyc_GJ82_2591_MONOMER or MetaCyc_GJ82_2852_MONOMER or MetaCyc_GJ82_3076_MONOMER or MetaCyc_GJ82_3328_MONOMER or MetaCyc_GJ82_3502_MONOMER or MetaCyc_GJ82_4349_MONOMER or MetaCyc_GJ82_4688_MONOMER or MetaCyc_GJ82_5979_MONOMER

5. 4-Hydroxyphenylethanol:NAD+ oxidoreductase, EC 1.1.1.1, 1.1.1.90
   H(+) + NADH(2-) + (4-hydroxyphenyl)acetaldehyde <-> 2-(4-hydroxyphenyl)ethanol + NAD(+)  (intracellular)
   Genes: FRAAL4756 or MetaCyc_GJ82_6275_MONOMER or MetaCyc_GJ82_194_MONOMER or MetaCyc_GJ82_598_MONOMER or MetaCyc_GJ82_1609_MONOMER or MetaCyc_GJ82_3077_MONOMER or MetaCyc_GJ82_3329_MONOMER or MetaCyc_GJ82_5192_MONOMER or MetaCyc_GJ82_5881_MONOMER

6. 3-Methoxy-4-hydroxyphenylglycolaldehyde:NAD+ oxidoreductase, EC 1.2.1.3, 1.2.1.5
   2 H(+) + NADH(2-) + vanillylmandelate <-> 3-methoxy-4-hydroxyphenylglycolaldehyde + H2O + NAD(+)  (intracellular)
   Genes: MetaCyc_GJ82_195_MONOMER or MetaCyc_GJ82_309_MONOMER or MetaCyc_GJ82_1636_MONOMER or MetaCyc_GJ82_2591_MONOMER or MetaCyc_GJ82_2852_MONOMER or MetaCyc_GJ82_3076_MONOMER or MetaCyc_GJ82_3328_MONOMER or MetaCyc_GJ82_3502_MONOMER or MetaCyc_GJ82_4349_MONOMER or MetaCyc_GJ82_4688_MONOMER or MetaCyc_GJ82_5979_MONOMER

7. 3,4-Dihydroxyphenylacetaldehyde:NAD+ oxidoreductase, EC 1.2.1.29, 1.2.1.3, 1.2.1.5
   2 H(+) + NADH(2-) + (3,4-dihydroxyphenyl)acetate <-> 3,4-dihydroxyphenylacetaldehyde + H2O + NAD(+)  (intracellular)
   Genes: MetaCyc_GJ82_195_MONOMER or MetaCyc_GJ82_309_MONOMER or MetaCyc_GJ82_1636_MONOMER or MetaCyc_GJ82_2591_MONOMER or MetaCyc_GJ82_2852_MONOMER or MetaCyc_GJ82_3076_MONOMER or MetaCyc_GJ82_3328_MONOMER or MetaCyc_GJ82_3502_MONOMER or MetaCyc_GJ82_4349_MONOMER or MetaCyc_GJ82_4688_MONOMER or MetaCyc_GJ82_5979_MONOMER

8. 4-hydroxy-2-oxo-heptandioate succinate semialdehyde-lyase (pyruvate-forming), EC 4.1.2.-, 4.1.2.n4
   4-oxobutanoate + pyruvate <-> 4-hydroxy-2-ketopimelate  (intracellular)
   Genes: FRAAL3410

9. R04895, EC 4.2.1.-
   2-oxohept-3-enedioate + H2O <-> 4-hydroxy-2-ketopimelate  (intracellular)
   Genes: FRAAL3409 or MetaCyc_GJ82_3362_MONOMER

10. R04131, EC 4.2.1.-
   H2O + 2-Oxohept-3-enedioate <-> 4-hydroxy-2-ketopimelate  (intracellular)
   Genes: FRAAL3409

11. 3-Maleylpyruvate cis-trans-isomerase, EC 5.2.1.2, 5.2.1.4
   3-maleylpyruvate <-> 3-fumarylpyruvate  (intracellular)
   Genes: FRAAL6831 or MetaCyc_GJ82_6730_MONOMER

12. 3-fumarylpyruvate fumarylhydrolase, EC 3.7.1.-, 3.7.1.20, 3.7.1.5
   H2O + 3-fumarylpyruvate <-> H(+) + pyruvate + fumarate(2-)  (intracellular)
   Genes: FRAAL6170

13. L-tyrosine:pyruvate aminotransferase, EC 2.6.1.58
   pyruvate + L-tyrosine zwitterion <-> 3-(4-hydroxyphenyl)pyruvate + L-alanine zwitterion  (intracellular)
   Genes: FRAAL5003

14. L-tyrosine:2-oxoglutarate aminotransferase, EC 2.6.1.1, 2.6.1.5, 2.6.1.57, 2.6.1.9
   2-oxoglutarate + L-tyrosine zwitterion <-> 3-(4-hydroxyphenyl)pyruvate + L-glutamate  (intracellular)
   Genes: FRAAL5003

15. L-Tyrosine:oxygen oxidoreductase (deaminating), EC 1.4.3.2
   H(+) + H2O + dioxygen + L-tyrosine zwitterion <-> H(+) + NH4(+) + 3-(4-hydroxyphenyl)pyruvate + hydrogen peroxide  (intracellular)
   Genes: FRAAL5003

16. 5,6-dihydroxyindole:oxygen oxidoreductase, EC 1.14.18.1
   2 H2O + 2 indole-5,6-quinone <-> 2 5,6-dihydroxyindole + dioxygen  (intracellular)
   Genes: FRAAL0531

17. R03674, EC 1.14.18.1
   H(+) + L-Dopachrome <-> CO(2) + 5,6-dihydroxyindole  (intracellular)

18. L-Tyrosine,L-dopa:oxygen oxidoreductase, EC 1.10.3.1, 1.14.18.1
   L-dopa zwitterion + dioxygen + L-tyrosine zwitterion <-> L-dopaquinone zwitterion + H2O + L-dopa zwitterion  (intracellular)
   Genes: FRAAL0531

19. 1,2-Benzenediol:oxygen oxidoreductase, EC 1.10.3.1, 1.14.18.1
   dioxygen + 2 L-tyrosine zwitterion <-> 2 L-dopa zwitterion  (intracellular)
   Genes: FRAAL0531 or MetaCyc_GJ82_525_MONOMER

20. L-Tyrosine,tetrahydrobiopterin:oxygen oxidoreductase (3-hydroxylating), EC 1.14.16.2
   5,6,7,8-tetrahydrobiopterin + dioxygen + L-tyrosine zwitterion <-> H2O + D-erythro-7,8-dihydrobiopterin + L-dopa zwitterion  (intracellular)
   Genes: FRAAL0531

21. R03672
   L-Dopachrome + L-dopa zwitterion <-> L-dopaquinone zwitterion + leucodopachrome  (intracellular)

22. R02962
   H(+) + leucodopachrome <-> L-dopaquinone zwitterion  (intracellular)

23. 3,4-dihydroxy-L-phenylalanine:oxygen oxidoreductase, EC 1.10.3.-, 1.10.3.1, 1.14.18.1
   2 L-dopa zwitterion + dioxygen <-> 2 L-dopaquinone zwitterion + 2 H2O  (intracellular)
   Genes: MetaCyc_GJ82_525_MONOMER

24. R03943, EC 2.1.1.-
   H(+) + S-adenosyl-L-homocysteine + Hordenine <-> S-adenosyl-L-methionine + N-methyltyraminium  (intracellular)
   Genes: FRAAL1475 or FRAAL2087

Genes: FRAAL6362, FRAAL6372, MetaCyc_GJ82_6259_MONOMER, MetaCyc_GJ82_6268_MONOMER, FRAAL0199, FRAAL0607, FRAAL1637, FRAAL3122, FRAAL3376, FRAAL5274, FRAAL5467, MetaCyc_GJ82_6275_MONOMER, MetaCyc_GJ82_194_MONOMER, MetaCyc_GJ82_598_MONOMER, MetaCyc_GJ82_1609_MONOMER, MetaCyc_GJ82_3077_MONOMER, MetaCyc_GJ82_3329_MONOMER, MetaCyc_GJ82_5192_MONOMER, MetaCyc_GJ82_5881_MONOMER, FRAAL6170, FRAAL6831, MetaCyc_GJ82_6730_MONOMER, FRAAL0531, MetaCyc_GJ82_525_MONOMER, FRAAL3409, MetaCyc_GJ82_3362_MONOMER, FRAAL3410, FRAAL4756, FRAAL5003, FRAAL1475, FRAAL2087, MetaCyc_GJ82_195_MONOMER, MetaCyc_GJ82_309_MONOMER, MetaCyc_GJ82_1636_MONOMER, MetaCyc_GJ82_2591_MONOMER, MetaCyc_GJ82_2852_MONOMER, MetaCyc_GJ82_3076_MONOMER, MetaCyc_GJ82_3328_MONOMER, MetaCyc_GJ82_3502_MONOMER, MetaCyc_GJ82_4349_MONOMER, MetaCyc_GJ82_4688_MONOMER, MetaCyc_GJ82_5979_MONOMER

Subsystem: Tyrosine metabolism